Galactose metabolism in Zymomonas mobilis subsp. mobilis (strain ATCC 31821 / ZM4 / CP4)
Subsystem of Path2Models BMID000000141262, a genome-scale metabolic model of Zymomonas mobilis subsp. mobilis (strain ATCC 31821 / ZM4 / CP4). It holds 7 reactions and 5 genes.
The model assigns no subsystems; reactions are grouped by the KEGG pathway of their KEGG reaction, so a group may be only a fragment of its pathway. Arrows are two-way because the pipeline did not curate directions.

- H(+) + alpha-D-glucose 6-phosphate(2-) + ADP <=> ATP + alpha-D-glucose in the intracellular. ATP:alpha-D-glucose 6-phosphotransferase (EC 2.7.1.1, 2.7.1.2), encoded by ZMO0369. KEGG R01786.
- H2O + lactose <=> D-galactopyranose + alpha-D-glucose in the intracellular. Lactose galactohydrolase (EC 3.2.1.108, 3.2.1.23), encoded by ZMO0904. KEGG R01678, R06098.
- H2O + alpha-D-glucose 6-phosphate(2-) <=> phosphate + alpha-D-glucose in the intracellular. alpha-D-Glucose 6-phosphate phosphohydrolase (EC 3.1.3.9), encoded by ZMO0369. KEGG R01788.
- H2O + galactan <=> galactan + D-galactopyranose in the intracellular. Galactan galactohydrolase (EC 3.2.1.23), encoded by ZMO0904. KEGG R01105, R06202.
- H(+) + diphosphate(3-) + UDP-D-glucose(2-) <=> H(+) + UTP (3-) + alpha-D-glucose 1-phosphate(2-) in the intracellular. UTP:alpha-D-glucose-1-phosphate uridylyltransferase (EC 2.7.7.9), encoded by ZMO1767. KEGG R00289.
- stachyose + H2O <=> beta-D-fructofuranose + manninotriose in the intracellular. Stachyose fructohydrolase (EC 3.2.1.26), encoded by ZMO0375 or ZMO0942. KEGG R03635, R06101.
- H2O + raffinose <=> melibiose + beta-D-fructofuranose in the intracellular. Raffinose fructohydrolase (EC 3.2.1.26), encoded by ZMO0375 or ZMO0942. KEGG R02410, R06100.

Genes: ZMO0369, ZMO1767, ZMO0375, ZMO0942, ZMO0904